1512.95 (emmamglass/ProbioticsAndWomensHealth): Galactose metabolism
Organism: [Clostridium] symbiosum
14 reactions and 17 genes.
The model file names no subsystems; reactions are grouped by the subsystem or pathway that their identifiers have in BiGG, VMH, KEGG or MetaCyc, so a group may be only a fragment of its pathway.
Identifiers like cso:CLS_01060 are KEGG genes, often of other species, which seem to stand in for this genome's matching genes.

- D-Tagatose 6-phosphate + ATP <-> D-Tagatose 1,6-biphosphate + ADP + H+ in the cytosol. ATP:D-tagatose-6-phosphate 1-phosphotransferase (EC 2.7.1.11, 2.7.1.144, 2.7.1.56), encoded by cso:CLS_01060 or cso:CLS_15840 or bprs:CK3_24450 or cso:CLS_19910.
- CTP + D-Tagatose 6-phosphate <-> CDP + H+ + D-Tagatose 1,6-biphosphate in the cytosol. CTP:D-Tagatose 6-phosphate 1-phosphotransferase (EC 2.7.1.11), encoded by cso:CLS_15840.
- ITP + D-Tagatose 6-phosphate <-> IDP + H+ + D-Tagatose 1,6-biphosphate in the cytosol. ITP:D-Tagatose 6-phosphate 1-phosphotransferase (EC 2.7.1.11), encoded by cso:CLS_15840.
- UTP + D-Tagatose 6-phosphate <-> UDP + H+ + D-Tagatose 1,6-biphosphate in the cytosol. UTP:D-Tagatose 6-phosphate 1-phosphotransferase (EC 2.7.1.11), encoded by cso:CLS_15840.
- D-Tagatose 1,6-biphosphate <-> Glycerone-phosphate + Glyceraldehyde3-phosphate in the cytosol. D-Tagatose 1,6-Bisphosphate D-Glyceraldehyde-3-Phosphate-Lyase (Glycerone-Phosphate-Forming) (EC 4.1.2.40), encoded by acac:EYQ97_13035.
- Stachyose + H2O <-> Manninotriose + D-Fructose in the cytosol. Stachyose Fructohydrolase (EC 3.2.1.26), encoded by coo:CCU_14190.
- H2O + Sucrose <-> D-Fructose + ALPHA-D-GLUCOSE in the cytosol. Sucrose Alpha-Glucohydrolase (EC 3.2.1.10, 3.2.1.20, 3.2.1.26), encoded by coo:CCU_14190 or csh:Closa_4059.
- Melitose + H2O <-> Melibiose + D-Fructose in the cytosol. Raffinose Fructohydrolase (EC 3.2.1.26), encoded by coo:CCU_14190.
- beta-Lactose + H2O <-> beta D-Galactose + ALPHA-D-GLUCOSE in the cytosol. Lactose galactohydrolase (EC 3.2.1.108), encoded by lrs:PX52LOC_03356 or tsc:TSC_c19250 or tep:TepRe1_0750.
- UDP-glucose <-> UDP-galactose in the cytosol. 4-epimerase (EC 5.1.3.2), encoded by bprl:CL2_24070 or pdi:BDI_3839 or bprm:CL3_28680.
- UDP-galactose <-> UDP-D-galacto-1,4-furanose in the cytosol. UDP-D-galactopyranose furanomutase (EC 5.4.99.9), encoded by bprm:CL3_08420.
- D-Galactose 1-phosphate + UDP-glucose <-> UDP-galactose + Glucose-1-phosphate in the cytosol. UDPglucose:alpha-D-galactose-1-phosphate uridylyltransferase (EC 2.7.7.12), encoded by cso:CLS_19080.
- 2-Dehydro-3-deoxy-D-galactonate + ATP <-> 2-Dehydro-3-deoxy-D-galactonate 6-phosphate + ADP + H+ in the cytosol. ATP:2-dehydro-3-deoxy-galactonokinase (EC 2.7.1.178, 2.7.1.58), encoded by yma:DA391_02440.
- ATP + Galactose <-> ADP + H+ + D-Galactose 1-phosphate in the cytosol. ATP:D-galactose 1-phosphotransferase (EC 2.7.1.6), encoded by csh:Closa_3204.

Genes: cso:CLS_01060, cso:CLS_15840, bprs:CK3_24450, cso:CLS_19910, coo:CCU_14190, csh:Closa_4059, bprl:CL2_24070, pdi:BDI_3839, bprm:CL3_28680, lrs:PX52LOC_03356, tsc:TSC_c19250, tep:TepRe1_0750, acac:EYQ97_13035, bprm:CL3_08420, yma:DA391_02440, cso:CLS_19080, csh:Closa_3204